Glycerophospholipid metabolism in Dorea sp. 5-2
Subsystem of 1235798.0 (lanl/friendlyNets), a genome-scale metabolic model of Dorea sp. 5-2. It holds 5 reactions and 7 genes.
The model file names no subsystems; reactions are grouped by the subsystem or pathway that their identifiers have in BiGG, VMH, KEGG or MetaCyc, so a group may be only a fragment of its pathway.

1. sn-Glycero-3-phosphocholine glycerophosphohydrolase (rxn00758_c0), EC 3.1.4.2, 3.1.4.46
   Glycerophosphocholine + H2O → Choline + H+ + Glycerol-3-phosphate  (cytosol)
   Genes: EOS80748.1 or EOS74104.1 or EOS80869.1

2. sn-Glycerol-3-phosphate:NADP+ 2-oxidoreductase (rxn00612_c0), EC 1.1.1.94
   NADP + Glycerol-3-phosphate ⇌ Glycerone-phosphate + NADPH + H+  (cytosol)
   Genes: EOS81845.1

3. sn-Glycerol-3-phosphate:NAD+ 2-oxidoreductase (rxn00611_c0), EC 1.1.1.8, 1.1.1.94
   NAD + Glycerol-3-phosphate ⇌ NADH + H+ + Glycerone-phosphate  (cytosol)
   Genes: EOS81845.1

4. CTP:sn-glycerol-3-phosphate cytidylyltransferase (rxn00621_c0), EC 2.7.7.39
   CTP + Glycerol-3-phosphate → CDPglycerol + PPi  (cytosol)
   Genes: EOS80750.1 or EOS80747.1 or EOS80782.1

5. sn-Glycero-3-phosphoethanolamine glycerophosphohydrolase (rxn01073_c0), EC 3.1.4.2, 3.1.4.46
   H2O + Glycerophosphoethanolamine → Aminoethanol + H+ + Glycerol-3-phosphate  (cytosol)
   Genes: EOS80748.1 or EOS74104.1 or EOS80869.1

Genes: EOS81845.1, EOS80748.1, EOS74104.1, EOS80869.1, EOS80750.1, EOS80747.1, EOS80782.1